M_Bacteroides_ovatus_ATCC_8483 (IdunBurgos/SteadierCom-Case-Studies): Folate Metabolism
Organism: Bacteroides ovatus ATCC 8483
18 reactions and 18 genes.
The model file names no subsystems; reactions are grouped by the subsystem or pathway that their identifiers have in BiGG, VMH, KEGG or MetaCyc, so a group may be only a fragment of its pathway.

1. alkaline phosphatase (Dihydroneopterin) (AKP1), EC 3.1.3.1
   7,8-dihydroneopterin 3-triphosphate(4-) + 3 H2O -> Dihydroneopterin + 2 H+ + 3 phosphate  (cytoplasm)
   Genes: 411476.11.peg.2379 or 411476.11.peg.2978 or 411476.11.peg.4419

2. dihydroneopterin aldolase (DHNPA2), EC 4.1.2.25
   Dihydroneopterin -> 6-hydroxymethyl dihydropterin + glycolaldehyde  (cytoplasm)
   Genes: 411476.11.peg.2690

3. Glycolaldehyde Dehydrogenase (GCALDD), EC 1.2.1.21
   glycolaldehyde + H2O + NAD+ -> glycolate + 2 H+ + NADH  (cytoplasm)

4. Meso-diaminopimelate D-dehydrogenase (DAPMDH), EC 1.4.1.16
   meso-2,6-Diaminoheptanedioate + H2O + NADP+ <-> H+ + L-2-Amino-6-oxopimelate + NADPH + Ammonium  (cytoplasm)
   Genes: 411476.11.1241.peg or 411476.11.3124.peg

5. dihydrofolate reductase (DHFOR2), EC 1.5.1.3
   7,8-Dihydrofolate + NADP+ <-> Folate + NADPH  (cytoplasm)
   Genes: 411476.11.peg.1899

6. Formiminotetrahydrofolate Cyclodeaminase (Ec 4.3.1.4) (FORTHFC), EC 3.2.1.18
   5-Formiminotetrahydrofolate + 2 H+ <-> 5,10-Methenyltetrahydrofolate + Ammonium  (cytoplasm)
   Genes: 411476.11.peg.634

7. Methenyltetrahydrofolate Cyclohydrolase (MTHFC), EC 3.5.4.9
   H2O + 5,10-Methenyltetrahydrofolate <-> 10-Formyltetrahydrofolate + H+  (cytoplasm)
   Genes: 411476.11.peg.186 or 411476.11.peg.3704

8. Folylpolyglutamate Synthetase (10Fthf) (FPGS7), EC 6.3.2.17
   10-Formyltetrahydrofolate + ATP + 4 L-glutamate -> 10-formyltetrahydrofolate-[Glu](5) + ADP + 3 H2O + H+ + phosphate  (cytoplasm)
   Genes: 411476.11.peg.926

9. formyltetrahydrofolate deformylase (FTHFD), EC 3.5.1.10
   10-Formyltetrahydrofolate + H2O -> Formate + H+ + 5,6,7,8-Tetrahydrofolate  (cytoplasm)
   Genes: 411476.11.peg.1248

10. Formate-Tetrahydrofolate Ligase (FTHFL), EC 6.3.2.17
   ATP + Formate + 5,6,7,8-Tetrahydrofolate -> 10-Formyltetrahydrofolate + ADP + phosphate  (cytoplasm)
   Genes: 411476.11.peg.186

11. Folylpolyglutamate Synthetase (FPGS), EC 6.3.2.17
   ATP + 4 L-glutamate + 5,6,7,8-Tetrahydrofolate -> pentaglutamyl folate (THF) + ADP + 3 H2O + H+ + phosphate  (cytoplasm)
   Genes: 411476.11.peg.926

12. TetrahydrofolateL-glutamate gamma-ligase (ADP-forming) (FPGS_tm), EC 6.3.2.17
   ATP + L-glutamate + 5,6,7,8-Tetrahydrofolate -> ADP + H+ + phosphate + Tetrahydrofolyl-[Glu](2)  (cytoplasm)
   Genes: 411476.11.926_11_19.peg

13. Glutamate formiminotransferase (EC 2.1.2.5) @ Glutamate formyltransferase (GLUFORT)
   5-Formiminotetrahydrofolate + L-glutamate <-> N-Formimidoyl-L-glutamate + H+ + 5,6,7,8-Tetrahydrofolate  (cytoplasm)
   Genes: 411476.11.peg.636

14. Methylenetetrahydrofolate Dehydrogenase (NADP) (MTHFD), EC 1.5.1.5
   5,10-Methylenetetrahydrofolate + NADP+ <-> 5,10-Methenyltetrahydrofolate + NADPH  (cytoplasm)
   Genes: 411476.11.peg.3704

15. 5-Formethyltetrahydrofolate Cyclo-Ligase (FTHFCL), EC 6.3.3.2
   5-formyltetrahydrofolate(2-) + ATP -> ADP + 5,10-Methenyltetrahydrofolate + phosphate  (cytoplasm)
   Genes: 411476.11.peg.4326

16. 2-amino-4-hydroxy-6-hydroxymethyldihydropteridine diphosphokinase (HPPK), EC 2.7.6.3
   2-Amino-4-hydroxy-6-hydroxymethyl-7,8-dihydropteridine + ATP -> 2-Amino-4-hydroxy-6-hydroxymethyl-7,8-dihydropteridine diphosphate + AMP + H+  (cytoplasm)
   Genes: 411476.11.219.peg

17. dihydropteroate synthase (FOLD3), EC 2.5.1.15
   2-Amino-4-hydroxy-6-hydroxymethyl-7,8-dihydropteridine diphosphate + 4-Aminobenzoate -> Dihydropteroate + Diphosphate  (cytoplasm)
   Genes: 411476.11.2938.peg

18. methylenetetrahydrofolate reductase NADPH2 (METFR), EC 1.5.1.20
   5-Methyltetrahydrofolate + NADP+ <-> 2 H+ + 5,10-Methylenetetrahydrofolate + NADPH  (cytoplasm)
   Genes: 411476.11.peg.3115